One subsystem of tarmodssss (hongzhonglu/AlphaGEM), a genome-scale metabolic model of Saccharomyces cerevisiae S288C: 17 reactions and 18 genes.

- citrate <-> cis-aconitate + H2O in the cytosol. citrate to cis-aconitate(3-), cytoplasmic (EC 4.2.1.3), encoded by O13966. PMID 15975908.
- cis-aconitate + H2O <-> isocitrate in the cytosol. cis-aconitate(3-) to isocitrate (EC 4.2.1.3), encoded by O13966. PMID 15975908.
- fumarate + H2O <-> (S)-malate in the cytosol. fumarase, cytoplasmic (EC 4.2.1.2), encoded by O94552. PMID 11585823, 20231875.
- (S)-malate + NAD <-> H+ + NADH + oxaloacetate in the cytosol. malate dehydrogenase, cytoplasmic (EC 1.1.1.37), encoded by Q9P7P7. PMID 11914276.
- (S)-malate + NAD <-> H+ + NADH + oxaloacetate in the compartment p. malate dehydrogenase, peroxisomal (EC 1.1.1.37), encoded by Q9P7P7. PMID 9175438.
- cis-aconitate + H2O <-> isocitrate in the mitochondrion. cis-aconitate(3-) to isocitrate (EC 4.2.1.3), encoded by O13966. PMID 21623372.
- isocitrate + NAD -> 2-oxoglutarate + CO2 + NADH in the mitochondrion. isocitrate dehydrogenase (NAD+) (EC 1.1.1.41), encoded by O13696 and Q9USP8. PMID 1644826.
- 2-oxoglutarate + H+ + lipoamide -> CO2 + S(8)-succinyldihydrolipoamide in the mitochondrion. oxoglutarate dehydrogenase (lipoamide) (EC 1.2.4.2, 1.8.1.4, 2.3.1.61), encoded by O94681 and O00087 and O74378. PMID 10224250.
- CoA + S(8)-succinyldihydrolipoamide -> dihydrolipoamide + succinyl-CoA in the mitochondrion. oxoglutarate dehydrogenase (dihydrolipoamide S-succinyltransferase) (EC 1.2.4.2, 1.8.1.4, 2.3.1.61), encoded by O94681 and O00087 and O74378. PMID 2178788.
- ADP + phosphate + succinyl-CoA -> ATP + CoA + succinate in the mitochondrion. succinate-CoA ligase (ADP-forming) (EC 6.2.1.5), encoded by O13907 and O13750. PMID 9874242.
- FADH2 + fumarate <-> FAD + H+ + succinate in the mitochondrion. fumarate reductase (EC 1.3.1.6), encoded by O13755. PMID 22672422, 8946166, 9587404. model.S(606,350) curated (PR #222)
- succinate + ubiquinone-6 <-> fumarate + ubiquinol-6 in the mitochondrion. succinate dehydrogenase (ubiquinone-6) (EC 1.3.5.1), encoded by (Q9P7X0 and O74882 and Q9UTJ7 and P21911) or (Q9P7X0 and Q9UTJ7 and O74882 and P21911). PMID 9929002.
- fumarate + H2O <-> (S)-malate in the mitochondrion. fumarase (EC 4.2.1.2), encoded by O94552. PMID 9627400.
- (S)-malate + NAD <-> H+ + NADH + oxaloacetate in the mitochondrion. malate dehydrogenase (EC 1.1.1.37), encoded by Q9Y7R8. PMID 9175438.
- acetyl-CoA + H2O + oxaloacetate -> citrate + CoA + H+ in the mitochondrion. citrate synthase (EC 2.3.3.1), encoded by Q10306. PMID 9140965.
- citrate <-> cis-aconitate + H2O in the mitochondrion. citrate to cis-aconitate(3-) (EC 4.2.1.3), encoded by O13966. PMID 21623372.
- isocitrate + NADP(+) -> 2-oxoglutarate + CO2 + NADPH in the mitochondrion. isocitrate dehydrogenase (EC 1.1.1.42), encoded by O14254. PMID 1989987, 8099357.

Subsystem: Citrate cycle (TCA cycle)